ecHuman-integrated (HanhanXioyoge/ECOMAP): Reactions with no subsystem (part 30 of 108)
Organism: Homo sapiens
26638 reactions and 2328 genes.

7047. 3,4-dihydroxyphenylethyleneglycol:NAD+ oxidoreductase, EC 1.1.1.1
   3,4-dihydroxymandelaldehyde + H+ + NADH => 3,4-dihydroxyphenylethyleneglycol + NAD+  (cytosol)
   Genes: ADH1B

7048. 3,4-dihydroxyphenylethyleneglycol:NAD+ oxidoreductase (reversible), EC 1.1.1.1
   3,4-dihydroxyphenylethyleneglycol + NAD+ => 3,4-dihydroxymandelaldehyde + H+ + NADH  (cytosol)
   Genes: ADH1B

7049. 3,4-dihydroxyphenylethyleneglycol:NAD+ oxidoreductase, EC 1.1.1.1
   3,4-dihydroxymandelaldehyde + H+ + NADH => 3,4-dihydroxyphenylethyleneglycol + NAD+  (cytosol)
   Genes: ADH5

7050. 3,4-dihydroxyphenylethyleneglycol:NAD+ oxidoreductase (reversible), EC 1.1.1.1
   3,4-dihydroxyphenylethyleneglycol + NAD+ => 3,4-dihydroxymandelaldehyde + H+ + NADH  (cytosol)
   Genes: ADH5

7051. 3,4-dihydroxyphenylethyleneglycol:NAD+ oxidoreductase, EC 1.1.1.1
   3,4-dihydroxymandelaldehyde + H+ + NADH => 3,4-dihydroxyphenylethyleneglycol + NAD+  (cytosol)
   Genes: ADH4

7052. 3,4-dihydroxyphenylethyleneglycol:NAD+ oxidoreductase (reversible), EC 1.1.1.1
   3,4-dihydroxyphenylethyleneglycol + NAD+ => 3,4-dihydroxymandelaldehyde + H+ + NADH  (cytosol)
   Genes: ADH4

7053. 3,4-dihydroxyphenylethyleneglycol:NAD+ oxidoreductase, EC 1.1.1.1
   3,4-dihydroxymandelaldehyde + H+ + NADH => 3,4-dihydroxyphenylethyleneglycol + NAD+  (cytosol)
   Genes: ADH1C

7054. 3,4-dihydroxyphenylethyleneglycol:NAD+ oxidoreductase (reversible), EC 1.1.1.1
   3,4-dihydroxyphenylethyleneglycol + NAD+ => 3,4-dihydroxymandelaldehyde + H+ + NADH  (cytosol)
   Genes: ADH1C

7055. S-Adenosyl-L-methionine:catechol O-methyltransferase, EC 2.1.1.6
   3,4-dihydroxyphenylethyleneglycol + SAM => 3-methoxy-4-hydroxyphenylethyleneglycol + H+ + SAH  (cytosol)
   Genes: COMT

7056. S-Adenosyl-L-methionine:catechol O-methyltransferase, EC 2.1.1.6
   3,4-dihydroxyphenylethyleneglycol + SAM => 3-methoxy-4-hydroxyphenylethyleneglycol + H+ + SAH  (cytosol)
   Genes: LRRC51

7057. methylamine:oxygen oxidoreductase (deaminating) (copper-containing), EC 1.4.3.6, 1.4.3.21, 1.4.3.22
   H2O + methylamine + O2 => formaldehyde + H+ + H2O2 + NH3  (cytosol)
   Genes: AOC1

7058. MAR08530_EXP_1, EC 1.1.1.1
   formaldehyde + GSH + NAD+ => formylglutathione + H+ + NADH  (cytosol)
   Genes: ADHFE1

7059. S-Formylglutathione hydrolase, EC 3.1.2.12
   formylglutathione + H2O => formate + GSH + H+  (cytosol)
   Genes: ESD

7060. 3,4-dihydro-3-hydroxy-4-S-glutathionyl bromobenzene glutathione-lyase (epoxide-forming), EC 2.5.1.18
   bromobenzene-3,4-oxide + GSH + H+ => 3,4-dihydro-3-hydroxy-4-S-glutathionyl bromobenzene  (cytosol)
   Genes: GSTM2

7061. 3,4-dihydro-3-hydroxy-4-S-glutathionyl bromobenzene glutathione-lyase (epoxide-forming), EC 2.5.1.18
   bromobenzene-3,4-oxide + GSH + H+ => 3,4-dihydro-3-hydroxy-4-S-glutathionyl bromobenzene  (cytosol)
   Genes: GSTA1

7062. 3,4-dihydro-3-hydroxy-4-S-glutathionyl bromobenzene glutathione-lyase (epoxide-forming), EC 2.5.1.18
   bromobenzene-3,4-oxide + GSH + H+ => 3,4-dihydro-3-hydroxy-4-S-glutathionyl bromobenzene  (cytosol)
   Genes: GSTA2

7063. 3,4-dihydro-3-hydroxy-4-S-glutathionyl bromobenzene glutathione-lyase (epoxide-forming), EC 2.5.1.18
   bromobenzene-3,4-oxide + GSH + H+ => 3,4-dihydro-3-hydroxy-4-S-glutathionyl bromobenzene  (cytosol)
   Genes: GSTO2

7064. 3,4-dihydro-3-hydroxy-4-S-glutathionyl bromobenzene glutathione-lyase (epoxide-forming), EC 2.5.1.18
   bromobenzene-3,4-oxide + GSH + H+ => 3,4-dihydro-3-hydroxy-4-S-glutathionyl bromobenzene  (cytosol)
   Genes: GSTP1

7065. 3,4-dihydro-3-hydroxy-4-S-glutathionyl bromobenzene glutathione-lyase (epoxide-forming), EC 2.5.1.18
   bromobenzene-3,4-oxide + GSH + H+ => 3,4-dihydro-3-hydroxy-4-S-glutathionyl bromobenzene  (cytosol)
   Genes: MGST2

7066. 3,4-dihydro-3-hydroxy-4-S-glutathionyl bromobenzene glutathione-lyase (epoxide-forming), EC 2.5.1.18
   bromobenzene-3,4-oxide + GSH + H+ => 3,4-dihydro-3-hydroxy-4-S-glutathionyl bromobenzene  (cytosol)
   Genes: GSTM1

7067. 3,4-dihydro-3-hydroxy-4-S-glutathionyl bromobenzene glutathione-lyase (epoxide-forming), EC 2.5.1.18
   bromobenzene-3,4-oxide + GSH + H+ => 3,4-dihydro-3-hydroxy-4-S-glutathionyl bromobenzene  (cytosol)
   Genes: GSTM5

7068. 3,4-dihydro-3-hydroxy-4-S-glutathionyl bromobenzene glutathione-lyase (epoxide-forming), EC 2.5.1.18
   bromobenzene-3,4-oxide + GSH + H+ => 3,4-dihydro-3-hydroxy-4-S-glutathionyl bromobenzene  (cytosol)
   Genes: GSTM3

7069. 3,4-dihydro-3-hydroxy-4-S-glutathionyl bromobenzene glutathione-lyase (epoxide-forming), EC 2.5.1.18
   bromobenzene-3,4-oxide + GSH + H+ => 3,4-dihydro-3-hydroxy-4-S-glutathionyl bromobenzene  (cytosol)
   Genes: MGST3

7070. 3,4-dihydro-3-hydroxy-4-S-glutathionyl bromobenzene glutathione-lyase (epoxide-forming), EC 2.5.1.18
   bromobenzene-3,4-oxide + GSH + H+ => 3,4-dihydro-3-hydroxy-4-S-glutathionyl bromobenzene  (cytosol)
   Genes: GSTO1

7071. 2,3-dihydro-2-S-glutathionyl-3-hydroxy bromobenzene glutathione-lyase (epoxide-forming), EC 2.5.1.18
   bromobenzene-2,3-oxide + GSH + H+ => 2,3-dihydro-2-S-glutathionyl-3-hydroxy bromobenzene  (cytosol)
   Genes: MGST1

7072. 2,3-dihydro-2-S-glutathionyl-3-hydroxy bromobenzene glutathione-lyase (epoxide-forming), EC 2.5.1.18
   bromobenzene-2,3-oxide + GSH + H+ => 2,3-dihydro-2-S-glutathionyl-3-hydroxy bromobenzene  (cytosol)
   Genes: GSTM4

7073. 2,3-dihydro-2-S-glutathionyl-3-hydroxy bromobenzene glutathione-lyase (epoxide-forming), EC 2.5.1.18
   bromobenzene-2,3-oxide + GSH + H+ => 2,3-dihydro-2-S-glutathionyl-3-hydroxy bromobenzene  (cytosol)
   Genes: GSTA4

7074. 2,3-dihydro-2-S-glutathionyl-3-hydroxy bromobenzene glutathione-lyase (epoxide-forming), EC 2.5.1.18
   bromobenzene-2,3-oxide + GSH + H+ => 2,3-dihydro-2-S-glutathionyl-3-hydroxy bromobenzene  (cytosol)
   Genes: GSTA3

7075. 2,3-dihydro-2-S-glutathionyl-3-hydroxy bromobenzene glutathione-lyase (epoxide-forming), EC 2.5.1.18
   bromobenzene-2,3-oxide + GSH + H+ => 2,3-dihydro-2-S-glutathionyl-3-hydroxy bromobenzene  (cytosol)
   Genes: GSTA5

7076. 2,3-dihydro-2-S-glutathionyl-3-hydroxy bromobenzene glutathione-lyase (epoxide-forming), EC 2.5.1.18
   bromobenzene-2,3-oxide + GSH + H+ => 2,3-dihydro-2-S-glutathionyl-3-hydroxy bromobenzene  (cytosol)
   Genes: GSTK1

7077. 2,3-dihydro-2-S-glutathionyl-3-hydroxy bromobenzene glutathione-lyase (epoxide-forming), EC 2.5.1.18
   bromobenzene-2,3-oxide + GSH + H+ => 2,3-dihydro-2-S-glutathionyl-3-hydroxy bromobenzene  (cytosol)
   Genes: GSTM2

7078. 2,3-dihydro-2-S-glutathionyl-3-hydroxy bromobenzene glutathione-lyase (epoxide-forming), EC 2.5.1.18
   bromobenzene-2,3-oxide + GSH + H+ => 2,3-dihydro-2-S-glutathionyl-3-hydroxy bromobenzene  (cytosol)
   Genes: GSTA1

7079. 2,3-dihydro-2-S-glutathionyl-3-hydroxy bromobenzene glutathione-lyase (epoxide-forming), EC 2.5.1.18
   bromobenzene-2,3-oxide + GSH + H+ => 2,3-dihydro-2-S-glutathionyl-3-hydroxy bromobenzene  (cytosol)
   Genes: GSTA2

7080. 2,3-dihydro-2-S-glutathionyl-3-hydroxy bromobenzene glutathione-lyase (epoxide-forming), EC 2.5.1.18
   bromobenzene-2,3-oxide + GSH + H+ => 2,3-dihydro-2-S-glutathionyl-3-hydroxy bromobenzene  (cytosol)
   Genes: GSTO2

7081. 2,3-dihydro-2-S-glutathionyl-3-hydroxy bromobenzene glutathione-lyase (epoxide-forming), EC 2.5.1.18
   bromobenzene-2,3-oxide + GSH + H+ => 2,3-dihydro-2-S-glutathionyl-3-hydroxy bromobenzene  (cytosol)
   Genes: GSTP1

7082. 2,3-dihydro-2-S-glutathionyl-3-hydroxy bromobenzene glutathione-lyase (epoxide-forming), EC 2.5.1.18
   bromobenzene-2,3-oxide + GSH + H+ => 2,3-dihydro-2-S-glutathionyl-3-hydroxy bromobenzene  (cytosol)
   Genes: MGST2

7083. 2,3-dihydro-2-S-glutathionyl-3-hydroxy bromobenzene glutathione-lyase (epoxide-forming), EC 2.5.1.18
   bromobenzene-2,3-oxide + GSH + H+ => 2,3-dihydro-2-S-glutathionyl-3-hydroxy bromobenzene  (cytosol)
   Genes: GSTM1

7084. 2,3-dihydro-2-S-glutathionyl-3-hydroxy bromobenzene glutathione-lyase (epoxide-forming), EC 2.5.1.18
   bromobenzene-2,3-oxide + GSH + H+ => 2,3-dihydro-2-S-glutathionyl-3-hydroxy bromobenzene  (cytosol)
   Genes: GSTM5

7085. 2,3-dihydro-2-S-glutathionyl-3-hydroxy bromobenzene glutathione-lyase (epoxide-forming), EC 2.5.1.18
   bromobenzene-2,3-oxide + GSH + H+ => 2,3-dihydro-2-S-glutathionyl-3-hydroxy bromobenzene  (cytosol)
   Genes: GSTM3

7086. 2,3-dihydro-2-S-glutathionyl-3-hydroxy bromobenzene glutathione-lyase (epoxide-forming), EC 2.5.1.18
   bromobenzene-2,3-oxide + GSH + H+ => 2,3-dihydro-2-S-glutathionyl-3-hydroxy bromobenzene  (cytosol)
   Genes: MGST3

7087. 2,3-dihydro-2-S-glutathionyl-3-hydroxy bromobenzene glutathione-lyase (epoxide-forming), EC 2.5.1.18
   bromobenzene-2,3-oxide + GSH + H+ => 2,3-dihydro-2-S-glutathionyl-3-hydroxy bromobenzene  (cytosol)
   Genes: GSTO1

7088. 1-nitro-5-hydroxy-6-glutathionyl-5,6-dihydronaphthalene glutathione-lyase (epoxide-forming), EC 2.5.1.18
   1-nitronaphthalene-5,6-oxide + GSH + H+ => 1-nitro-5-hydroxy-6-glutathionyl-5,6-dihydronaphthalene  (cytosol)
   Genes: MGST1

7089. 1-nitro-5-hydroxy-6-glutathionyl-5,6-dihydronaphthalene glutathione-lyase (epoxide-forming), EC 2.5.1.18
   1-nitronaphthalene-5,6-oxide + GSH + H+ => 1-nitro-5-hydroxy-6-glutathionyl-5,6-dihydronaphthalene  (cytosol)
   Genes: GSTM4

7090. 1-nitro-5-hydroxy-6-glutathionyl-5,6-dihydronaphthalene glutathione-lyase (epoxide-forming), EC 2.5.1.18
   1-nitronaphthalene-5,6-oxide + GSH + H+ => 1-nitro-5-hydroxy-6-glutathionyl-5,6-dihydronaphthalene  (cytosol)
   Genes: GSTA4

7091. 1-nitro-5-hydroxy-6-glutathionyl-5,6-dihydronaphthalene glutathione-lyase (epoxide-forming), EC 2.5.1.18
   1-nitronaphthalene-5,6-oxide + GSH + H+ => 1-nitro-5-hydroxy-6-glutathionyl-5,6-dihydronaphthalene  (cytosol)
   Genes: GSTA3

7092. 1-nitro-5-hydroxy-6-glutathionyl-5,6-dihydronaphthalene glutathione-lyase (epoxide-forming), EC 2.5.1.18
   1-nitronaphthalene-5,6-oxide + GSH + H+ => 1-nitro-5-hydroxy-6-glutathionyl-5,6-dihydronaphthalene  (cytosol)
   Genes: GSTA5

7093. 1-nitro-5-hydroxy-6-glutathionyl-5,6-dihydronaphthalene glutathione-lyase (epoxide-forming), EC 2.5.1.18
   1-nitronaphthalene-5,6-oxide + GSH + H+ => 1-nitro-5-hydroxy-6-glutathionyl-5,6-dihydronaphthalene  (cytosol)
   Genes: GSTK1

7094. 1-nitro-5-hydroxy-6-glutathionyl-5,6-dihydronaphthalene glutathione-lyase (epoxide-forming), EC 2.5.1.18
   1-nitronaphthalene-5,6-oxide + GSH + H+ => 1-nitro-5-hydroxy-6-glutathionyl-5,6-dihydronaphthalene  (cytosol)
   Genes: GSTM2

7095. 1-nitro-5-hydroxy-6-glutathionyl-5,6-dihydronaphthalene glutathione-lyase (epoxide-forming), EC 2.5.1.18
   1-nitronaphthalene-5,6-oxide + GSH + H+ => 1-nitro-5-hydroxy-6-glutathionyl-5,6-dihydronaphthalene  (cytosol)
   Genes: GSTA1

7096. 1-nitro-5-hydroxy-6-glutathionyl-5,6-dihydronaphthalene glutathione-lyase (epoxide-forming), EC 2.5.1.18
   1-nitronaphthalene-5,6-oxide + GSH + H+ => 1-nitro-5-hydroxy-6-glutathionyl-5,6-dihydronaphthalene  (cytosol)
   Genes: GSTA2

7097. 1-nitro-5-hydroxy-6-glutathionyl-5,6-dihydronaphthalene glutathione-lyase (epoxide-forming), EC 2.5.1.18
   1-nitronaphthalene-5,6-oxide + GSH + H+ => 1-nitro-5-hydroxy-6-glutathionyl-5,6-dihydronaphthalene  (cytosol)
   Genes: GSTO2

7098. 1-nitro-5-hydroxy-6-glutathionyl-5,6-dihydronaphthalene glutathione-lyase (epoxide-forming), EC 2.5.1.18
   1-nitronaphthalene-5,6-oxide + GSH + H+ => 1-nitro-5-hydroxy-6-glutathionyl-5,6-dihydronaphthalene  (cytosol)
   Genes: GSTP1

7099. 1-nitro-5-hydroxy-6-glutathionyl-5,6-dihydronaphthalene glutathione-lyase (epoxide-forming), EC 2.5.1.18
   1-nitronaphthalene-5,6-oxide + GSH + H+ => 1-nitro-5-hydroxy-6-glutathionyl-5,6-dihydronaphthalene  (cytosol)
   Genes: MGST2

7100. 1-nitro-5-hydroxy-6-glutathionyl-5,6-dihydronaphthalene glutathione-lyase (epoxide-forming), EC 2.5.1.18
   1-nitronaphthalene-5,6-oxide + GSH + H+ => 1-nitro-5-hydroxy-6-glutathionyl-5,6-dihydronaphthalene  (cytosol)
   Genes: GSTM1

7101. 1-nitro-5-hydroxy-6-glutathionyl-5,6-dihydronaphthalene glutathione-lyase (epoxide-forming), EC 2.5.1.18
   1-nitronaphthalene-5,6-oxide + GSH + H+ => 1-nitro-5-hydroxy-6-glutathionyl-5,6-dihydronaphthalene  (cytosol)
   Genes: GSTM5

7102. 1-nitro-5-hydroxy-6-glutathionyl-5,6-dihydronaphthalene glutathione-lyase (epoxide-forming), EC 2.5.1.18
   1-nitronaphthalene-5,6-oxide + GSH + H+ => 1-nitro-5-hydroxy-6-glutathionyl-5,6-dihydronaphthalene  (cytosol)
   Genes: GSTM3

7103. 1-nitro-5-hydroxy-6-glutathionyl-5,6-dihydronaphthalene glutathione-lyase (epoxide-forming), EC 2.5.1.18
   1-nitronaphthalene-5,6-oxide + GSH + H+ => 1-nitro-5-hydroxy-6-glutathionyl-5,6-dihydronaphthalene  (cytosol)
   Genes: MGST3

7104. 1-nitro-5-hydroxy-6-glutathionyl-5,6-dihydronaphthalene glutathione-lyase (epoxide-forming), EC 2.5.1.18
   1-nitronaphthalene-5,6-oxide + GSH + H+ => 1-nitro-5-hydroxy-6-glutathionyl-5,6-dihydronaphthalene  (cytosol)
   Genes: GSTO1

7105. 1-nitro-5-glutathionyl-6-hydroxy-5,6-dihydronaphthalene glutathione-lyase (epoxide-forming), EC 2.5.1.18
   1-nitronaphthalene-5,6-oxide + GSH + H+ => 1-nitro-5-glutathionyl-6-hydroxy-5,6-dihydronaphthalene  (cytosol)
   Genes: MGST1

7106. 1-nitro-5-glutathionyl-6-hydroxy-5,6-dihydronaphthalene glutathione-lyase (epoxide-forming), EC 2.5.1.18
   1-nitronaphthalene-5,6-oxide + GSH + H+ => 1-nitro-5-glutathionyl-6-hydroxy-5,6-dihydronaphthalene  (cytosol)
   Genes: GSTM4

7107. 1-nitro-5-glutathionyl-6-hydroxy-5,6-dihydronaphthalene glutathione-lyase (epoxide-forming), EC 2.5.1.18
   1-nitronaphthalene-5,6-oxide + GSH + H+ => 1-nitro-5-glutathionyl-6-hydroxy-5,6-dihydronaphthalene  (cytosol)
   Genes: GSTA4

7108. 1-nitro-5-glutathionyl-6-hydroxy-5,6-dihydronaphthalene glutathione-lyase (epoxide-forming), EC 2.5.1.18
   1-nitronaphthalene-5,6-oxide + GSH + H+ => 1-nitro-5-glutathionyl-6-hydroxy-5,6-dihydronaphthalene  (cytosol)
   Genes: GSTA3

7109. 1-nitro-5-glutathionyl-6-hydroxy-5,6-dihydronaphthalene glutathione-lyase (epoxide-forming), EC 2.5.1.18
   1-nitronaphthalene-5,6-oxide + GSH + H+ => 1-nitro-5-glutathionyl-6-hydroxy-5,6-dihydronaphthalene  (cytosol)
   Genes: GSTA5

7110. (reversible), EC 1.1.1.1
   formylglutathione + H+ + NADH => formaldehyde + GSH + NAD+  (cytosol)
   Genes: ADHFE1

7111. MAR08530_EXP_2, EC 1.1.1.1
   formaldehyde + GSH + NAD+ => formylglutathione + H+ + NADH  (cytosol)
   Genes: ADH6

7112. (reversible), EC 1.1.1.1
   formylglutathione + H+ + NADH => formaldehyde + GSH + NAD+  (cytosol)
   Genes: ADH6

7113. MAR08530_EXP_3, EC 1.1.1.1
   formaldehyde + GSH + NAD+ => formylglutathione + H+ + NADH  (cytosol)
   Genes: ADH1A

7114. (reversible), EC 1.1.1.1
   formylglutathione + H+ + NADH => formaldehyde + GSH + NAD+  (cytosol)
   Genes: ADH1A

7115. MAR08530_EXP_4, EC 1.1.1.1
   formaldehyde + GSH + NAD+ => formylglutathione + H+ + NADH  (cytosol)
   Genes: ADH7

7116. (reversible), EC 1.1.1.1
   formylglutathione + H+ + NADH => formaldehyde + GSH + NAD+  (cytosol)
   Genes: ADH7

7117. MAR08530_EXP_5, EC 1.1.1.1
   formaldehyde + GSH + NAD+ => formylglutathione + H+ + NADH  (cytosol)
   Genes: ADH1B

7118. (reversible), EC 1.1.1.1
   formylglutathione + H+ + NADH => formaldehyde + GSH + NAD+  (cytosol)
   Genes: ADH1B

7119. MAR08530_EXP_6, EC 1.1.1.1
   formaldehyde + GSH + NAD+ => formylglutathione + H+ + NADH  (cytosol)
   Genes: ADH5

7120. (reversible), EC 1.1.1.1
   formylglutathione + H+ + NADH => formaldehyde + GSH + NAD+  (cytosol)
   Genes: ADH5

7121. MAR08530_EXP_7, EC 1.1.1.1
   formaldehyde + GSH + NAD+ => formylglutathione + H+ + NADH  (cytosol)
   Genes: ADH4

7122. (reversible), EC 1.1.1.1
   formylglutathione + H+ + NADH => formaldehyde + GSH + NAD+  (cytosol)
   Genes: ADH4

7123. MAR08530_EXP_8, EC 1.1.1.1
   formaldehyde + GSH + NAD+ => formylglutathione + H+ + NADH  (cytosol)
   Genes: ADH1C

7124. (reversible), EC 1.1.1.1
   formylglutathione + H+ + NADH => formaldehyde + GSH + NAD+  (cytosol)
   Genes: ADH1C

7125. 1-nitro-5-glutathionyl-6-hydroxy-5,6-dihydronaphthalene glutathione-lyase (epoxide-forming), EC 2.5.1.18
   1-nitronaphthalene-5,6-oxide + GSH + H+ => 1-nitro-5-glutathionyl-6-hydroxy-5,6-dihydronaphthalene  (cytosol)
   Genes: GSTK1

7126. 1-nitro-5-glutathionyl-6-hydroxy-5,6-dihydronaphthalene glutathione-lyase (epoxide-forming), EC 2.5.1.18
   1-nitronaphthalene-5,6-oxide + GSH + H+ => 1-nitro-5-glutathionyl-6-hydroxy-5,6-dihydronaphthalene  (cytosol)
   Genes: GSTM2

7127. 1-nitro-5-glutathionyl-6-hydroxy-5,6-dihydronaphthalene glutathione-lyase (epoxide-forming), EC 2.5.1.18
   1-nitronaphthalene-5,6-oxide + GSH + H+ => 1-nitro-5-glutathionyl-6-hydroxy-5,6-dihydronaphthalene  (cytosol)
   Genes: GSTA1

7128. 1-nitro-5-glutathionyl-6-hydroxy-5,6-dihydronaphthalene glutathione-lyase (epoxide-forming), EC 2.5.1.18
   1-nitronaphthalene-5,6-oxide + GSH + H+ => 1-nitro-5-glutathionyl-6-hydroxy-5,6-dihydronaphthalene  (cytosol)
   Genes: GSTA2

7129. 1-nitro-5-glutathionyl-6-hydroxy-5,6-dihydronaphthalene glutathione-lyase (epoxide-forming), EC 2.5.1.18
   1-nitronaphthalene-5,6-oxide + GSH + H+ => 1-nitro-5-glutathionyl-6-hydroxy-5,6-dihydronaphthalene  (cytosol)
   Genes: GSTO2

7130. 1-nitro-5-glutathionyl-6-hydroxy-5,6-dihydronaphthalene glutathione-lyase (epoxide-forming), EC 2.5.1.18
   1-nitronaphthalene-5,6-oxide + GSH + H+ => 1-nitro-5-glutathionyl-6-hydroxy-5,6-dihydronaphthalene  (cytosol)
   Genes: GSTP1

7131. 1-nitro-5-glutathionyl-6-hydroxy-5,6-dihydronaphthalene glutathione-lyase (epoxide-forming), EC 2.5.1.18
   1-nitronaphthalene-5,6-oxide + GSH + H+ => 1-nitro-5-glutathionyl-6-hydroxy-5,6-dihydronaphthalene  (cytosol)
   Genes: MGST2

7132. 1-nitro-5-glutathionyl-6-hydroxy-5,6-dihydronaphthalene glutathione-lyase (epoxide-forming), EC 2.5.1.18
   1-nitronaphthalene-5,6-oxide + GSH + H+ => 1-nitro-5-glutathionyl-6-hydroxy-5,6-dihydronaphthalene  (cytosol)
   Genes: GSTM1

7133. 1-nitro-5-glutathionyl-6-hydroxy-5,6-dihydronaphthalene glutathione-lyase (epoxide-forming), EC 2.5.1.18
   1-nitronaphthalene-5,6-oxide + GSH + H+ => 1-nitro-5-glutathionyl-6-hydroxy-5,6-dihydronaphthalene  (cytosol)
   Genes: GSTM5

7134. 1-nitro-5-glutathionyl-6-hydroxy-5,6-dihydronaphthalene glutathione-lyase (epoxide-forming), EC 2.5.1.18
   1-nitronaphthalene-5,6-oxide + GSH + H+ => 1-nitro-5-glutathionyl-6-hydroxy-5,6-dihydronaphthalene  (cytosol)
   Genes: GSTM3

7135. 1-nitro-5-glutathionyl-6-hydroxy-5,6-dihydronaphthalene glutathione-lyase (epoxide-forming), EC 2.5.1.18
   1-nitronaphthalene-5,6-oxide + GSH + H+ => 1-nitro-5-glutathionyl-6-hydroxy-5,6-dihydronaphthalene  (cytosol)
   Genes: MGST3

7136. 1-nitro-5-glutathionyl-6-hydroxy-5,6-dihydronaphthalene glutathione-lyase (epoxide-forming), EC 2.5.1.18
   1-nitronaphthalene-5,6-oxide + GSH + H+ => 1-nitro-5-glutathionyl-6-hydroxy-5,6-dihydronaphthalene  (cytosol)
   Genes: GSTO1

7137. 1-nitro-7-hydroxy-8-glutathionyl-7,8-dihydronaphthalene glutathione-lyase (epoxide-forming), EC 2.5.1.18
   1-nitronaphthalene-7,8-oxide + GSH + H+ => 1-nitro-7-hydroxy-8-glutathionyl-7,8-dihydronaphthalene  (cytosol)
   Genes: MGST1

7138. 1-nitro-7-hydroxy-8-glutathionyl-7,8-dihydronaphthalene glutathione-lyase (epoxide-forming), EC 2.5.1.18
   1-nitronaphthalene-7,8-oxide + GSH + H+ => 1-nitro-7-hydroxy-8-glutathionyl-7,8-dihydronaphthalene  (cytosol)
   Genes: GSTM4

7139. 1-nitro-7-hydroxy-8-glutathionyl-7,8-dihydronaphthalene glutathione-lyase (epoxide-forming), EC 2.5.1.18
   1-nitronaphthalene-7,8-oxide + GSH + H+ => 1-nitro-7-hydroxy-8-glutathionyl-7,8-dihydronaphthalene  (cytosol)
   Genes: GSTA4

7140. 1-nitro-7-hydroxy-8-glutathionyl-7,8-dihydronaphthalene glutathione-lyase (epoxide-forming), EC 2.5.1.18
   1-nitronaphthalene-7,8-oxide + GSH + H+ => 1-nitro-7-hydroxy-8-glutathionyl-7,8-dihydronaphthalene  (cytosol)
   Genes: GSTA3

7141. 1-nitro-7-hydroxy-8-glutathionyl-7,8-dihydronaphthalene glutathione-lyase (epoxide-forming), EC 2.5.1.18
   1-nitronaphthalene-7,8-oxide + GSH + H+ => 1-nitro-7-hydroxy-8-glutathionyl-7,8-dihydronaphthalene  (cytosol)
   Genes: GSTA5

7142. 1-nitro-7-hydroxy-8-glutathionyl-7,8-dihydronaphthalene glutathione-lyase (epoxide-forming), EC 2.5.1.18
   1-nitronaphthalene-7,8-oxide + GSH + H+ => 1-nitro-7-hydroxy-8-glutathionyl-7,8-dihydronaphthalene  (cytosol)
   Genes: GSTK1

7143. 1-nitro-7-hydroxy-8-glutathionyl-7,8-dihydronaphthalene glutathione-lyase (epoxide-forming), EC 2.5.1.18
   1-nitronaphthalene-7,8-oxide + GSH + H+ => 1-nitro-7-hydroxy-8-glutathionyl-7,8-dihydronaphthalene  (cytosol)
   Genes: GSTM2

7144. 1-nitro-7-hydroxy-8-glutathionyl-7,8-dihydronaphthalene glutathione-lyase (epoxide-forming), EC 2.5.1.18
   1-nitronaphthalene-7,8-oxide + GSH + H+ => 1-nitro-7-hydroxy-8-glutathionyl-7,8-dihydronaphthalene  (cytosol)
   Genes: GSTA1

7145. 1-nitro-7-hydroxy-8-glutathionyl-7,8-dihydronaphthalene glutathione-lyase (epoxide-forming), EC 2.5.1.18
   1-nitronaphthalene-7,8-oxide + GSH + H+ => 1-nitro-7-hydroxy-8-glutathionyl-7,8-dihydronaphthalene  (cytosol)
   Genes: GSTA2

7146. 1-nitro-7-hydroxy-8-glutathionyl-7,8-dihydronaphthalene glutathione-lyase (epoxide-forming), EC 2.5.1.18
   1-nitronaphthalene-7,8-oxide + GSH + H+ => 1-nitro-7-hydroxy-8-glutathionyl-7,8-dihydronaphthalene  (cytosol)
   Genes: GSTO2

7147. 1-nitro-7-hydroxy-8-glutathionyl-7,8-dihydronaphthalene glutathione-lyase (epoxide-forming), EC 2.5.1.18
   1-nitronaphthalene-7,8-oxide + GSH + H+ => 1-nitro-7-hydroxy-8-glutathionyl-7,8-dihydronaphthalene  (cytosol)
   Genes: GSTP1

7148. 1-nitro-7-hydroxy-8-glutathionyl-7,8-dihydronaphthalene glutathione-lyase (epoxide-forming), EC 2.5.1.18
   1-nitronaphthalene-7,8-oxide + GSH + H+ => 1-nitro-7-hydroxy-8-glutathionyl-7,8-dihydronaphthalene  (cytosol)
   Genes: MGST2

7149. 1-nitro-7-hydroxy-8-glutathionyl-7,8-dihydronaphthalene glutathione-lyase (epoxide-forming), EC 2.5.1.18
   1-nitronaphthalene-7,8-oxide + GSH + H+ => 1-nitro-7-hydroxy-8-glutathionyl-7,8-dihydronaphthalene  (cytosol)
   Genes: GSTM1

7150. 1-nitro-7-hydroxy-8-glutathionyl-7,8-dihydronaphthalene glutathione-lyase (epoxide-forming), EC 2.5.1.18
   1-nitronaphthalene-7,8-oxide + GSH + H+ => 1-nitro-7-hydroxy-8-glutathionyl-7,8-dihydronaphthalene  (cytosol)
   Genes: GSTM5

7151. 1-nitro-7-hydroxy-8-glutathionyl-7,8-dihydronaphthalene glutathione-lyase (epoxide-forming), EC 2.5.1.18
   1-nitronaphthalene-7,8-oxide + GSH + H+ => 1-nitro-7-hydroxy-8-glutathionyl-7,8-dihydronaphthalene  (cytosol)
   Genes: GSTM3

7152. 1-nitro-7-hydroxy-8-glutathionyl-7,8-dihydronaphthalene glutathione-lyase (epoxide-forming), EC 2.5.1.18
   1-nitronaphthalene-7,8-oxide + GSH + H+ => 1-nitro-7-hydroxy-8-glutathionyl-7,8-dihydronaphthalene  (cytosol)
   Genes: MGST3

7153. 1-nitro-7-hydroxy-8-glutathionyl-7,8-dihydronaphthalene glutathione-lyase (epoxide-forming), EC 2.5.1.18
   1-nitronaphthalene-7,8-oxide + GSH + H+ => 1-nitro-7-hydroxy-8-glutathionyl-7,8-dihydronaphthalene  (cytosol)
   Genes: GSTO1

7154. 1-nitro-7-glutathionyl-8-hydroxy-7,8-dihydronaphthalene glutathione-lyase (epoxide-forming), EC 2.5.1.18
   1-nitronaphthalene-7,8-oxide + GSH + H+ => 1-nitro-7-glutathionyl-8-hydroxy-7,8-dihydronaphthalene  (cytosol)
   Genes: MGST1

7155. 1-nitro-7-glutathionyl-8-hydroxy-7,8-dihydronaphthalene glutathione-lyase (epoxide-forming), EC 2.5.1.18
   1-nitronaphthalene-7,8-oxide + GSH + H+ => 1-nitro-7-glutathionyl-8-hydroxy-7,8-dihydronaphthalene  (cytosol)
   Genes: GSTM4

7156. 1-nitro-7-glutathionyl-8-hydroxy-7,8-dihydronaphthalene glutathione-lyase (epoxide-forming), EC 2.5.1.18
   1-nitronaphthalene-7,8-oxide + GSH + H+ => 1-nitro-7-glutathionyl-8-hydroxy-7,8-dihydronaphthalene  (cytosol)
   Genes: GSTA4

7157. 1-nitro-7-glutathionyl-8-hydroxy-7,8-dihydronaphthalene glutathione-lyase (epoxide-forming), EC 2.5.1.18
   1-nitronaphthalene-7,8-oxide + GSH + H+ => 1-nitro-7-glutathionyl-8-hydroxy-7,8-dihydronaphthalene  (cytosol)
   Genes: GSTA3

7158. 1-nitro-7-glutathionyl-8-hydroxy-7,8-dihydronaphthalene glutathione-lyase (epoxide-forming), EC 2.5.1.18
   1-nitronaphthalene-7,8-oxide + GSH + H+ => 1-nitro-7-glutathionyl-8-hydroxy-7,8-dihydronaphthalene  (cytosol)
   Genes: GSTA5

7159. 1-nitro-7-glutathionyl-8-hydroxy-7,8-dihydronaphthalene glutathione-lyase (epoxide-forming), EC 2.5.1.18
   1-nitronaphthalene-7,8-oxide + GSH + H+ => 1-nitro-7-glutathionyl-8-hydroxy-7,8-dihydronaphthalene  (cytosol)
   Genes: GSTK1

7160. 1-nitro-7-glutathionyl-8-hydroxy-7,8-dihydronaphthalene glutathione-lyase (epoxide-forming), EC 2.5.1.18
   1-nitronaphthalene-7,8-oxide + GSH + H+ => 1-nitro-7-glutathionyl-8-hydroxy-7,8-dihydronaphthalene  (cytosol)
   Genes: GSTM2

7161. 1-nitro-7-glutathionyl-8-hydroxy-7,8-dihydronaphthalene glutathione-lyase (epoxide-forming), EC 2.5.1.18
   1-nitronaphthalene-7,8-oxide + GSH + H+ => 1-nitro-7-glutathionyl-8-hydroxy-7,8-dihydronaphthalene  (cytosol)
   Genes: GSTA1

7162. 1-nitro-7-glutathionyl-8-hydroxy-7,8-dihydronaphthalene glutathione-lyase (epoxide-forming), EC 2.5.1.18
   1-nitronaphthalene-7,8-oxide + GSH + H+ => 1-nitro-7-glutathionyl-8-hydroxy-7,8-dihydronaphthalene  (cytosol)
   Genes: GSTA2

7163. 1-nitro-7-glutathionyl-8-hydroxy-7,8-dihydronaphthalene glutathione-lyase (epoxide-forming), EC 2.5.1.18
   1-nitronaphthalene-7,8-oxide + GSH + H+ => 1-nitro-7-glutathionyl-8-hydroxy-7,8-dihydronaphthalene  (cytosol)
   Genes: GSTO2

7164. 1-nitro-7-glutathionyl-8-hydroxy-7,8-dihydronaphthalene glutathione-lyase (epoxide-forming), EC 2.5.1.18
   1-nitronaphthalene-7,8-oxide + GSH + H+ => 1-nitro-7-glutathionyl-8-hydroxy-7,8-dihydronaphthalene  (cytosol)
   Genes: GSTP1

7165. 1-nitro-7-glutathionyl-8-hydroxy-7,8-dihydronaphthalene glutathione-lyase (epoxide-forming), EC 2.5.1.18
   1-nitronaphthalene-7,8-oxide + GSH + H+ => 1-nitro-7-glutathionyl-8-hydroxy-7,8-dihydronaphthalene  (cytosol)
   Genes: MGST2

7166. 1-nitro-7-glutathionyl-8-hydroxy-7,8-dihydronaphthalene glutathione-lyase (epoxide-forming), EC 2.5.1.18
   1-nitronaphthalene-7,8-oxide + GSH + H+ => 1-nitro-7-glutathionyl-8-hydroxy-7,8-dihydronaphthalene  (cytosol)
   Genes: GSTM1

7167. 1-nitro-7-glutathionyl-8-hydroxy-7,8-dihydronaphthalene glutathione-lyase (epoxide-forming), EC 2.5.1.18
   1-nitronaphthalene-7,8-oxide + GSH + H+ => 1-nitro-7-glutathionyl-8-hydroxy-7,8-dihydronaphthalene  (cytosol)
   Genes: GSTM5

7168. 1-nitro-7-glutathionyl-8-hydroxy-7,8-dihydronaphthalene glutathione-lyase (epoxide-forming), EC 2.5.1.18
   1-nitronaphthalene-7,8-oxide + GSH + H+ => 1-nitro-7-glutathionyl-8-hydroxy-7,8-dihydronaphthalene  (cytosol)
   Genes: GSTM3

7169. 1-nitro-7-glutathionyl-8-hydroxy-7,8-dihydronaphthalene glutathione-lyase (epoxide-forming), EC 2.5.1.18
   1-nitronaphthalene-7,8-oxide + GSH + H+ => 1-nitro-7-glutathionyl-8-hydroxy-7,8-dihydronaphthalene  (cytosol)
   Genes: MGST3

7170. 1-nitro-7-glutathionyl-8-hydroxy-7,8-dihydronaphthalene glutathione-lyase (epoxide-forming), EC 2.5.1.18
   1-nitronaphthalene-7,8-oxide + GSH + H+ => 1-nitro-7-glutathionyl-8-hydroxy-7,8-dihydronaphthalene  (cytosol)
   Genes: GSTO1

7171. S-(2,2-dichloro-1-hydroxy)ethyl-glutathione 2,2-dichloroacetaldehyde-lyase (glutathione-forming), EC 2.5.1.18
   2,2-dichloroacetaldehyde + GSH + H+ => S-(2,2-dichloro-1-hydroxy)ethyl glutathione  (cytosol)
   Genes: MGST1

7172. S-(2,2-dichloro-1-hydroxy)ethyl-glutathione 2,2-dichloroacetaldehyde-lyase (glutathione-forming), EC 2.5.1.18
   2,2-dichloroacetaldehyde + GSH + H+ => S-(2,2-dichloro-1-hydroxy)ethyl glutathione  (cytosol)
   Genes: GSTM4

7173. S-(2,2-dichloro-1-hydroxy)ethyl-glutathione 2,2-dichloroacetaldehyde-lyase (glutathione-forming), EC 2.5.1.18
   2,2-dichloroacetaldehyde + GSH + H+ => S-(2,2-dichloro-1-hydroxy)ethyl glutathione  (cytosol)
   Genes: GSTA4

7174. S-(2,2-dichloro-1-hydroxy)ethyl-glutathione 2,2-dichloroacetaldehyde-lyase (glutathione-forming), EC 2.5.1.18
   2,2-dichloroacetaldehyde + GSH + H+ => S-(2,2-dichloro-1-hydroxy)ethyl glutathione  (cytosol)
   Genes: GSTA3

7175. methylamine:oxygen oxidoreductase (deaminating) (copper-containing), EC 1.4.3.6, 1.4.3.21, 1.4.3.22
   H2O + methylamine + O2 => formaldehyde + H+ + H2O2 + NH3  (cytosol)
   Genes: AOC3

7176. methylamine:oxygen oxidoreductase (deaminating) (copper-containing), EC 1.4.3.6, 1.4.3.21, 1.4.3.22
   H2O + methylamine + O2 => formaldehyde + H+ + H2O2 + NH3  (cytosol)
   Genes: AOC2

7177. 4-[(1R)-1-Hydroxy-2-(methylamino)ethyl]-1,2-benzenediol:oxygen oxidoreductase(deaminating)(flavin-containing), EC 1.4.3.4
   adrenaline + H2O + O2 => 3,4-dihydroxymandelaldehyde + H2O2 + methylamine  (cytosol)
   Genes: MAOA

7178. S-Adenosyl-L-methionine:catechol O-methyltransferase, EC 2.1.1.6
   adrenaline + SAM => H+ + L-metanephrine + SAH  (cytosol)
   Genes: COMT

7179. L-Metanephrine:oxygen oxidoreductase (deaminating) (flavin-containing), EC 1.4.3.4
   H2O + L-metanephrine + O2 => 3-methoxy-4-hydroxyphenylglycolaldehyde + H2O2 + methylamine  (cytosol)
   Genes: MAOB

7180. 3-Methoxy-4-hydroxyphenylglycolaldehyde:NAD+ oxidoreductase, EC 1.2.1.5
   3-methoxy-4-hydroxyphenylglycolaldehyde + H2O + NAD+ => 2 H+ + NADH + vanillylmandelate  (cytosol)
   Genes: ALDH3B1

7181. 3-Methoxy-4-hydroxyphenylglycolaldehyde:NAD+ oxidoreductase, EC 1.2.1.5
   3-methoxy-4-hydroxyphenylglycolaldehyde + H2O + NAD+ => 2 H+ + NADH + vanillylmandelate  (cytosol)
   Genes: ALDH3A1

7182. 3-Methoxy-4-hydroxyphenylglycolaldehyde:NAD+ oxidoreductase, EC 1.2.1.5
   3-methoxy-4-hydroxyphenylglycolaldehyde + H2O + NAD+ => 2 H+ + NADH + vanillylmandelate  (cytosol)
   Genes: ALDH3B2

7183. 3-Methoxy-4-hydroxyphenylglycolaldehyde:NAD+ oxidoreductase, EC 1.2.1.5
   3-methoxy-4-hydroxyphenylglycolaldehyde + H2O + NAD+ => 2 H+ + NADH + vanillylmandelate  (cytosol)
   Genes: ALDH1A3

7184. 3-Methoxy-4-hydroxyphenylglycolaldehyde:NADP+ oxidoreductase, EC 1.2.1.5
   3-methoxy-4-hydroxyphenylglycolaldehyde + H2O + NADP+ => 2 H+ + NADPH + vanillylmandelate  (cytosol)
   Genes: ALDH3B1

7185. 3-Methoxy-4-hydroxyphenylglycolaldehyde:NADP+ oxidoreductase, EC 1.2.1.5
   3-methoxy-4-hydroxyphenylglycolaldehyde + H2O + NADP+ => 2 H+ + NADPH + vanillylmandelate  (cytosol)
   Genes: ALDH3A1

7186. 3-Methoxy-4-hydroxyphenylglycolaldehyde:NADP+ oxidoreductase, EC 1.2.1.5
   3-methoxy-4-hydroxyphenylglycolaldehyde + H2O + NADP+ => 2 H+ + NADPH + vanillylmandelate  (cytosol)
   Genes: ALDH3B2

7187. 3-Methoxy-4-hydroxyphenylglycolaldehyde:NADP+ oxidoreductase, EC 1.2.1.5
   3-methoxy-4-hydroxyphenylglycolaldehyde + H2O + NADP+ => 2 H+ + NADPH + vanillylmandelate  (cytosol)
   Genes: ALDH1A3

7188. L-Metanephrine:oxygen oxidoreductase (deaminating) (flavin-containing), EC 1.4.3.4
   H2O + L-metanephrine + O2 => 3-methoxy-4-hydroxyphenylglycolaldehyde + H2O2 + methylamine  (cytosol)
   Genes: MAOA

7189. S-Adenosyl-L-methionine:catechol O-methyltransferase, EC 2.1.1.6
   adrenaline + SAM => H+ + L-metanephrine + SAH  (cytosol)
   Genes: LRRC51

7190. MAR06818
   adrenaline + O2 => adrenochrome + H+ + 2 H2O  (cytosol)

7191. S-Adenosyl-L-methionine:phenylethanolamine N-methyltransferase, EC 2.1.1.28
   noradrenaline + SAM => adrenaline + H+ + SAH  (cytosol)
   Genes: PNMT

7192. S-Adenosyl-L-methionine:catechol O-methyltransferase, EC 2.1.1.6
   noradrenaline + SAM => H+ + normetanephrine + SAH  (cytosol)
   Genes: COMT

7193. L-Normetanephrine:oxygen oxidoreductase (deaminating) (copper-containing), EC 1.4.3.4
   H2O + normetanephrine + O2 => 3-methoxy-4-hydroxyphenylglycolaldehyde + H+ + H2O2 + NH3  (cytosol)
   Genes: MAOB

7194. L-Normetanephrine:oxygen oxidoreductase (deaminating) (copper-containing), EC 1.4.3.4
   H2O + normetanephrine + O2 => 3-methoxy-4-hydroxyphenylglycolaldehyde + H+ + H2O2 + NH3  (cytosol)
   Genes: MAOA

7195. S-Adenosyl-L-methionine:catechol O-methyltransferase, EC 2.1.1.6
   noradrenaline + SAM => H+ + normetanephrine + SAH  (cytosol)
   Genes: LRRC51

7196. 4-[(1R)-2-Amino-1-hydroxyethyl]-1,2-benzenediol:oxygen oxidoreductase(deaminating)(flavin-containing), EC 1.4.3.4
   H2O + noradrenaline + O2 => 3,4-dihydroxymandelaldehyde + H+ + H2O2 + NH3  (cytosol)
   Genes: MAOB

7197. 4-[(1R)-2-Amino-1-hydroxyethyl]-1,2-benzenediol:oxygen oxidoreductase(deaminating)(flavin-containing), EC 1.4.3.4
   H2O + noradrenaline + O2 => 3,4-dihydroxymandelaldehyde + H+ + H2O2 + NH3  (cytosol)
   Genes: MAOA

7198. MAR06822
   noradrenaline => 5 H+ + noradrenochrome  (cytosol)

7199. (reversible), EC 1.6.5.5
   NADPH + noradrenochrome => H+ + NADP+ + noradrenochrome-O-semiquinone  (cytosol)
   Genes: CRYZ

7200. MAR06823, EC 1.6.5.5
   H+ + NADP+ + noradrenochrome-O-semiquinone => NADPH + noradrenochrome  (cytosol)
   Genes: CRYZ

7201. MAR08094
   noradrenaline + PAPS => H+ + norepinephrine sulfate + PAP  (cytosol)
   Genes: SULT1A3

7202. S-Adenosyl-L-methionine:amine N-methyltransferase, EC 2.1.1.49
   SAM + tryptamine => H+ + N-methyltryptamine + SAH  (cytosol)
   Genes: INMT

7203. Tryptamine:oxygen oxidoreductase(deaminating), EC 1.4.3.4, 1.4.3.22
   H2O + O2 + tryptamine => H+ + H2O2 + indole-3-acetaldehyde + NH3  (cytosol)
   Genes: AOC1

7204. Indole-3-acetaldehyde:NAD+ oxidoreductase, EC 1.2.1.3
   H2O + indole-3-acetaldehyde + NAD+ => 2 H+ + indoleacetate + NADH  (cytosol)
   Genes: ALDH3A2

7205. S-adenosyl-L-methionine:(indol-3-yl)acetate O-methyltransferase, EC 2.1.1.6
   indoleacetate + SAM => methyl-indole-3-acetate + SAH  (cytosol)
   Genes: COMT

7206. S-adenosyl-L-methionine:(indol-3-yl)acetate O-methyltransferase, EC 2.1.1.6
   indoleacetate + SAM => methyl-indole-3-acetate + SAH  (cytosol)
   Genes: LRRC51

7207. Indole-3-acetaldehyde:NAD+ oxidoreductase, EC 1.2.1.3
   H2O + indole-3-acetaldehyde + NAD+ => 2 H+ + indoleacetate + NADH  (cytosol)
   Genes: ALDH2

7208. Indole-3-acetaldehyde:NAD+ oxidoreductase, EC 1.2.1.3
   H2O + indole-3-acetaldehyde + NAD+ => 2 H+ + indoleacetate + NADH  (cytosol)
   Genes: ALDH1B1

7209. Indole-3-acetaldehyde:NAD+ oxidoreductase, EC 1.2.1.3
   H2O + indole-3-acetaldehyde + NAD+ => 2 H+ + indoleacetate + NADH  (cytosol)
   Genes: ALDH9A1

7210. Indole-3-acetaldehyde:NAD+ oxidoreductase, EC 1.2.1.3
   H2O + indole-3-acetaldehyde + NAD+ => 2 H+ + indoleacetate + NADH  (cytosol)
   Genes: ALDH7A1

7211. Tryptamine:oxygen oxidoreductase(deaminating), EC 1.4.3.4, 1.4.3.22
   H2O + O2 + tryptamine => H+ + H2O2 + indole-3-acetaldehyde + NH3  (cytosol)
   Genes: MAOB

7212. Tryptamine:oxygen oxidoreductase(deaminating), EC 1.4.3.4, 1.4.3.22
   H2O + O2 + tryptamine => H+ + H2O2 + indole-3-acetaldehyde + NH3  (cytosol)
   Genes: MAOA

7213. (reversible)
   L-dopa + L-dopachrome => 2-carboxy-2,3-dihydro-5,6-dihydroxyindole + L-dopaquinone  (cytosol)

7214. (reversible)
   2-carboxy-2,3-dihydro-5,6-dihydroxyindole + NAD+ => H+ + L-dopachrome + NADH  (cytosol)

7215. MAR03599
   H+ + L-dopachrome + NADH => 2-carboxy-2,3-dihydro-5,6-dihydroxyindole + NAD+  (cytosol)

7216. MAR06875
   2-carboxy-2,3-dihydro-5,6-dihydroxyindole + H+ => L-dopaquinone  (cytosol)

7217. (reversible)
   L-dopaquinone => 2-carboxy-2,3-dihydro-5,6-dihydroxyindole + H+  (cytosol)

7218. MAR06876
   2-carboxy-2,3-dihydro-5,6-dihydroxyindole + L-dopaquinone => L-dopa + L-dopachrome  (cytosol)

7219. MAR06878
   5-(S-L-cysteinyl)-dopaquinone + L-dopa => 5-S-cysteinyldopa + L-dopaquinone  (cytosol)

7220. (reversible)
   5-S-cysteinyldopa + L-dopaquinone => 5-(S-L-cysteinyl)-dopaquinone + L-dopa  (cytosol)

7221. (reversible)
   5-(S-L-cysteinyl)-dopaquinone => 1,4-benzothiazine-O-quinonimine + H+ + H2O  (cytosol)

7222. MAR06879
   1,4-benzothiazine-O-quinonimine + H+ + H2O => 5-(S-L-cysteinyl)-dopaquinone  (cytosol)

7223. (reversible)
   3,4-dihydro-1,4-benzothiazine-3-carboxylate + 5-(S-L-cysteinyl)-dopaquinone => 1,4-benzothiazine-O-quinonimine + 5-S-cysteinyldopa  (cytosol)

7224. MAR06880
   1,4-benzothiazine-O-quinonimine + 5-S-cysteinyldopa => 3,4-dihydro-1,4-benzothiazine-3-carboxylate + 5-(S-L-cysteinyl)-dopaquinone  (cytosol)

7225. MAR06881
   3,4-dihydro-1,4-benzothiazine-3-carboxylate => benzothiazine + CO2 + H+  (cytosol)

7226. (reversible)
   benzothiazine + H2O => 3,5-dihydroxy-3,4-dihydro-1,4-benzothiazine  (cytosol)

7227. MAR06882
   3,5-dihydroxy-3,4-dihydro-1,4-benzothiazine => benzothiazine + H2O  (cytosol)

7228. 3,4-dihydroxy-L-phenylalanine:oxygen oxidoreductase, EC 1.14.18.1
   2 L-dopa + O2 => 2 H2O + 2 L-dopaquinone  (cytosol)
   Genes: TYR

7229. MAR06885, EC 1.6.5.5
   L-dopachrome + NADPH => dopachrome-O-semiquinone + H+ + NADP+  (cytosol)
   Genes: CRYZ

7230. (reversible), EC 1.6.5.5
   dopachrome-O-semiquinone + H+ + NADP+ => L-dopachrome + NADPH  (cytosol)
   Genes: CRYZ

7231. L-Dopachrome delta7-delta2-isomerase, EC 5.3.3.12
   L-dopachrome => 5,6-dihydroxyindole-2-carboxylate  (cytosol)
   Genes: DCT

7232. Tyrosinase
   5,6-dihydroxyindole-2-carboxylate => Melanin  (cytosol)
   Genes: TYRP1

7233. MAR06889_EXP_1, EC 1.1.3.-, 1.14.18.1
   5,6-dihydroxyindole-2-carboxylate + O2 => 5,6-indolequinone-2-carboxylate + H2O2  (cytosol)
   Genes: TYR

7234. MAR06889_EXP_2, EC 1.1.3.-, 1.14.18.1
   5,6-dihydroxyindole-2-carboxylate + O2 => 5,6-indolequinone-2-carboxylate + H2O2  (cytosol)
   Genes: TYRP1

7235. L-Dopachrome Decarboxylation
   H+ + L-dopachrome => CO2 + dopaminochrome  (cytosol)

7236. MAR08533, EC 1.14.18.1
   2 2-carboxy-2,3-dihydro-5,6-dihydroxyindole + O2 => 2 H2O + 2 L-dopachrome  (cytosol)
   Genes: TYR

7237. L-tyrosine,tetrahydrobiopterin:oxygen oxidoreductase(3-hydroxylating), EC 1.14.16.2
   O2 + tetrahydrobiopterin + tyrosine => 4alpha-hydroxytetrahydrobiopterin + L-dopa  (cytosol)
   Genes: TH

7238. L-phenylalanine,tetrahydrobiopterin:oxygen oxidoreductase(4-hydroxylating), EC 1.14.16.1
   O2 + phenylalanine + tetrahydrobiopterin => 4alpha-hydroxytetrahydrobiopterin + tyrosine  (cytosol)
   Genes: PAH

7239. L-Tyrosine:tRNA(Tyr) ligase (AMP-forming), EC 6.1.1.1
   ATP + tRNA(tyr) + tyrosine => AMP + L-tyrosyl-tRNA(tyr) + PPi  (cytosol)
   Genes: YARS1